Folate biosynthesis in uncultured Clostridium sp.
Subsystem of 59620.0 (lanl/friendlyNets), a genome-scale metabolic model of uncultured Clostridium sp.. It holds 13 reactions and 21 genes.
The model file names no subsystems; reactions are grouped by the subsystem or pathway that their identifiers have in BiGG, VMH, KEGG or MetaCyc, so a group may be only a fragment of its pathway.

1. chorismate:L-glutamine aminotransferase (rxn01257_c0), EC 2.6.1.85
   L-Glutamine + Chorismate <-> L-Glutamate + ADC  (cytosol)
   Genes: SCJ73626.1 or SCJ73650.1

2. 7,8-dihydropteroate:L-glutamate ligase (ADP-forming) (rxn01603_c0), EC 6.3.2.12, 6.3.2.17
   ATP + L-Glutamate + Dihydropteroate -> ADP + Phosphate + H+ + Dihydrofolate  (cytosol)
   Genes: (SCK04527.1 or SCJ94231.1 or SCJ92513.1) and (SCK04527.1 or SCJ94231.1 or SCJ92513.1)

3. Tetrahydrofolate:L-glutamate gamma-ligase (ADP-forming) (rxn00689_c0), EC 6.3.2.17
   ATP + L-Glutamate + Tetrahydrofolate -> THF-L-glutamate + ADP + Phosphate + H+  (cytosol)
   Genes: SCK04527.1 or SCJ94231.1 or SCJ92513.1

4. 4-amino-4-deoxychorismate pyruvate-lyase (rxn03841_c0), EC 4.1.3.38
   ADC -> Pyruvate + H+ + ABEE  (cytosol)
   Genes: SCJ73672.1

5. 2-amino-4-hydroxy-6-hydroxymethyl-7,8-dihydropteridine-diphosphate:4-aminobenzoate 2-amino-4-hydroxydihydropteridine-6-methenyltransferase (rxn02201_c0), EC 2.5.1.15
   ABEE + 2-Amino-4-hydroxy-6-hydroxymethyl-7-8-dihydropteridinediphosphate -> PPi + H+ + Dihydropteroate  (cytosol)
   Genes: SCJ73727.1 or SCK01355.1 or SCK01352.1 or SCJ73746.1

6. 2-amino-4-hydroxy-6-hydroxymethyl-7,8-dihydropteridine:4-aminobenzoate 2-amino-4-hydroxydihydropteridine-6-methenyltransferase (rxn02200_c0), EC 2.5.1.15
   ABEE + 6-hydroxymethyl dihydropterin <-> H2O + Dihydropteroate  (cytosol)
   Genes: SCJ73727.1 or SCK01355.1 or SCK01352.1 or SCJ73746.1

7. GTP 8,9-hydrolase (rxn00302_c0), EC 3.5.4.16
   H2O + GTP -> Formamidopyrimidine nucleoside triphosphate  (cytosol)
   Genes: SCK01361.1 or SCJ73692.1

8. formamidopyrimidine nucleoside triphosphate amidohydrolase (rxn03419_c0), EC 3.5.4.16
   Formamidopyrimidine nucleoside triphosphate + H2O <-> 2,5-Diaminopyrimidine nucleoside triphosphate + Formate + H+  (cytosol)
   Genes: SCK01361.1 or SCJ73692.1

9. 2,5-Diaminopyrimidine nucleoside triphosphate mutase (rxn03421_c0), EC 3.5.4.16
   2,5-Diaminopyrimidine nucleoside triphosphate <-> 2,5-Diamino-6-(5'-triphosphoryl-3',4'-trihydroxy-2'-oxopentyl)- amino-4-oxopyrimidine  (cytosol)
   Genes: SCJ06338.1 or SCI85202.1 or SCJ06308.1 or SCJ85018.1 or SCK01361.1 or SCJ73692.1

10. 2-Amino-4-hydroxy-6-(erythro-1,2,3-trihydroxypropyl) dihydropteridine triphosphate hydrolase (rxn03174_c0), EC 3.5.4.16
   2,5-Diamino-6-(5'-triphosphoryl-3',4'-trihydroxy-2'-oxopentyl)- amino-4-oxopyrimidine -> 7,8-Dihydroneopterin 3'-triphosphate + H2O  (cytosol)
   Genes: SCJ92486.1 or SCJ97257.1 or SCK01361.1 or SCJ73692.1

11. 2-Amino-4-hydroxy-6-(erythro-1,2,3-trihydroxypropyl) dihydropteridine triphosphate phosphohydrolase (alkaline optimum) (rxn03167_c0), EC 3.1.3.1
   3 H2O + 7,8-Dihydroneopterin 3'-triphosphate -> 3 Phosphate + 3 H+ + Dihydroneopterin  (cytosol)
   Genes: SCJ73714.1 or SCK01359.1 or SCJ83076.1

12. 2-amino-4-hydroxy-6-(D-erythro-1,2,3-trihydroxypropyl)-7,8-dihydropteridine glycolaldehyde-lyase (rxn02504_c0), EC 4.1.2.25
   Dihydroneopterin <-> Glycolaldehyde + 6-hydroxymethyl dihydropterin  (cytosol)
   Genes: SCK01352.1

13. ATP:2-amino-4-hydroxy-6-hydroxymethyl-7,8-dihydropteridine 6'-pyrophosphotransferase (rxn02503_c0), EC 2.7.6.3
   ATP + 6-hydroxymethyl dihydropterin -> AMP + H+ + 2-Amino-4-hydroxy-6-hydroxymethyl-7-8-dihydropteridinediphosphate  (cytosol)
   Genes: SCK01352.1 or SCJ73746.1

Genes: SCJ73727.1, SCK01355.1, SCK01352.1, SCJ73746.1, SCJ92486.1, SCJ97257.1, SCK01361.1, SCJ73692.1, SCJ06338.1, SCI85202.1, SCJ06308.1, SCJ85018.1, SCJ73714.1, SCK01359.1, SCJ83076.1, SCJ73672.1, SCJ73626.1, SCJ73650.1, SCK04527.1, SCJ94231.1, SCJ92513.1